ECOR55_model (tsuruubi/ECORMA): Pyrimidine catabolism
Organism: an organism or community that the file does not name
5 reactions and 3 genes.
The model file names no subsystems; reactions are grouped by the subsystem or pathway that their identifiers have in BiGG, VMH, KEGG or MetaCyc, so a group may be only a fragment of its pathway.

1. Dihydropyrimidinase (5,6-dihydrouracil), EC 3.5.2.2
   5,6-dihydrouracil + H2O -> N-Carbamoyl-beta-alanine + H+  (cytosol)
   Genes: ECOR55_cds_2857

2. Dihydropyrimidinase (dihydrothymine), EC 3.5.2.2
   5,6-Dihydrothymine + H2O -> 3-Ureidoisobutyrate + H+  (cytosol)
   Genes: ECOR55_cds_2857

3. Beta-ureidopropionase (D-3-amino-isobutanoate forming)
   3-Ureidoisobutyrate + H2O + 2 H+ -> D-3-Amino-isobutanoate + CO2 + Ammonium  (cytosol)
   Genes: ECOR55_cds_1540

4. Dihydrouracil dehydrogenase (NADP), EC 1.3.1.2
   5,6-dihydrouracil + NADP+ <-> H+ + NADPH + Uracil  (cytosol)
   Genes: ECOR55_cds_2563

5. Dihydrothymin dehydrogenase (NADP), EC 1.3.1.2
   5,6-Dihydrothymine + NADP+ <-> H+ + NADPH + Thymine  (cytosol)
   Genes: ECOR55_cds_2563